AGORA2 Escherichia coli P0298942 7: Cholesterol metabolism
Organism: Escherichia coli P0298942 7
4 reactions and 3 genes.

1. Dimethylallyltranstransferase (DMATT), EC 2.5.1.1
   Dimethylallyl diphosphate + Isopentenyl diphosphate => Geranyl diphosphate + Diphosphate  (cytosol)
   Genes: unknown gene and ECP02989427_RS02105 and unknown gene and ECP02989427_RS17415
   Rhea 22411; KEGG R01658; MetaNetX MNXR97512

2. Geranyltranstransferase (GRTT), EC 2.5.1.10
   Geranyl diphosphate + Isopentenyl diphosphate => Farnesyl diphosphate + Diphosphate  (cytosol)
   Genes: ECP02989427_RS17415 and unknown gene and ECP02989427_RS02105 and unknown gene
   Rhea 19364; KEGG R02003; MetaNetX MNXR99634

3. Farnesyltranstransferase (FRTT), EC 2.5.1.29
   Farnesyl diphosphate + Isopentenyl diphosphate => 2-trans,6-trans,10-trans-geranylgeranyl diphosphate(3-) + Diphosphate  (cytosol)
   Genes: ECP02989427_RS17415
   MetaNetX MNXR55435

4. Farnesyltranstransferase (Trans, Trans, Cis-Geranylgeranyl Diphosphate-Generating) (FT), EC 2.5.1.-
   Farnesyl diphosphate + Isopentenyl diphosphate => Diphosphate + trans,trans,cis-Geranylgeranyl diphosphate  (cytosol)
   Genes: ECP02989427_RS00820
   MetaNetX MNXR99666

Genes: ECP02989427_RS02105, ECP02989427_RS17415, ECP02989427_RS00820